AGORA2 Bacillus cereus VD022: Plant polysaccharide degradation
Organism: Bacillus cereus VD022
6 reactions and 5 genes.

1. UDP-apiose:apigenin 7-O-beta-D-glucoside 2-O-beta-D-apiofuranosyltransferase
   Apigenin 7-O-beta-D-glucoside + UDP-apiose ⇌ Apigenin 7-O-[beta-D-apiosyl-(1->2)-beta-D-glucoside] + proton + UDP  (cytosol)
   Genes: IC1_RS02615

2. UDP-alpha-D-glucose:glycogenin alpha-D-glucosyltransferase
   Glycogenin + UDPglucose ⇌ alpha-D-Glucosylglycogenin + proton + UDP  (cytosol)
   Genes: IC1_RS22420

3. Beta-2-1 fructan degradation, extracellular, EC 3.2.1.65
   2 Water + Kestose (2 fru, 1 glc inulin-type fructo-oligosaccharide) → 2 D-Fructose + D-glucose  (extracellular space)

4. Beta-2-1 fructan degradation, extracellular, EC 3.2.1.65
   4 Water + Kestopentaose (4 fru, 1 glc inulin-type fructo-oligosaccharide) → 4 D-Fructose + D-glucose  (extracellular space)

5. Beta-2-1 fructan degradation, extracellular, EC 3.2.1.65
   3 Water + Kestotetraose (3 fru, 1 glc inulin-type fructo-oligosaccharide) → 3 D-Fructose + D-glucose  (extracellular space)

6. sucrose hydrolyzing enzyme, EC 3.2.1.26
   Water + Sucrose → D-Fructose + D-glucose  (cytosol)
   Genes: WP_001044700.1 or WP_000415168.1 or IC1_RS04605

Genes: IC1_RS02615, IC1_RS22420, WP_001044700.1, WP_000415168.1, IC1_RS04605